A KEGG organism pathway
Organism: Rhodococcus sp. WB9 (Prokaryotes > Bacteria > Actinomycetota > Rhodococcus)
Genes are placed on KEGG's reference pathway by orthology. The organism may not use every step.

[Reactions]
  Chorismate <=> Isochorismate (R01717, EC 5.4.4.2). Catalysed by isochorismate synthase: FND50_06795, FND50_08705.
  (2S,3S)-2,3-Dihydro-2,3-dihydroxybenzoate => 2,3-Dihydroxybenzoate. (2S,3S)-2,3-Dihydro-2,3-dihydroxybenzoate + NAD+ <=> 2,3-Dihydroxybenzoate + NADH + H+ (R01505, EC 1.3.1.28). Catalysed by 2,3-dihydro-2,3-dihydroxybenzoate dehydrogenase: FND50_06790.
  2,3-Dihydroxybenzoate => Enterochelin. 6 ATP + 3 2,3-Dihydroxybenzoate + 3 L-Serine <=> Enterochelin + 6 AMP + 6 Diphosphate (R07644, EC 6.3.2.14). Catalysed by enterobactin synthetase component D / holo-[acyl-carrier protein] synthase: FND50_15740; 2,3-dihydroxybenzoate---[aryl-carrier protein] ligase: FND50_06785; L-serine---[L-seryl-carrier protein] ligase: FND50_20445.

[Other genes on the map]
  /: holo-[acyl-carrier protein] synthase [EC:6.3.2.14 2.7.8.7]
  FND50_29790: amino acid adenylation domain-containing protein [K04780; EC 6.2.1.66]

Name of this pathway: Biosynthesis of siderophore group nonribosomal peptides - Rhodococcus sp. WB9
KEGG pathway rhwb01053
Class: Metabolism > Metabolism of terpenoids and polyketides
